MetaCyc:zeaxanthin biosynthesis in an organism or community that the file does not name
Subsystem of Model Exported from COBRA Toolbox (emilpaulitz/PCM), a genome-scale metabolic model of an organism or community that the file does not name. It holds 4 reactions and 2 genes.

reaction | equation | compartment | EC | gene rule | PMID
beta-carotene,reduced ferredoxin [iron-sulfur] cluster:oxygen 3-oxidoreductase | O2, oxygen + 2 H+, proton + 2 Reduced ferredoxin + beta-Carotene => H2O, water + 2 Oxidized ferredoxin + beta-Cryptoxanthin | chloroplast | 1.14.15.24 | ATSus_1_4G32810 | -
beta-cryptoxanthin,reduced ferredoxin [iron-sulfur] cluster:oxygen 3-oxidoreductase | O2, oxygen + 2 H+, proton + 2 Reduced ferredoxin + beta-Cryptoxanthin => H2O, water + 2 Oxidized ferredoxin + Zeaxanthin | chloroplast | 1.14.15.24 | ATSus_1_4G32810 | -
beta-cryptoxanthin,reduced ferredoxin [iron-sulfur] cluster:oxygen 3-oxidoreductase | O2, oxygen + 2 H+, proton + 2 Reduced ferredoxin + beta-Cryptoxanthin => H2O, water + 2 Oxidized ferredoxin + Zeaxanthin | chloroplast | 1.14.15.24 | ATSus_1_5G51370 | -
beta-carotene,reduced ferredoxin [iron-sulfur] cluster:oxygen 3-oxidoreductase | O2, oxygen + 2 H+, proton + 2 Reduced ferredoxin + beta-Carotene => H2O, water + 2 Oxidized ferredoxin + beta-Cryptoxanthin | chloroplast | 1.14.15.24 | ATSus_1_5G51370 | -

Genes: ATSus_1_4G32810, ATSus_1_5G51370